Aminobenzoate degradation - Methylophilus sp. DW102
KEGG pathway medz00627
Organism: Methylophilus sp. DW102 (Prokaryotes > Bacteria > Betaproteobacteria > Methylophilus)
Projected from a reference pathway through KEGG orthologs, so not all of it need apply to this organism.
Only part of this genome's gene assignments is listed here.
Class: Metabolism > Xenobiotics biodegradation and metabolism

Reactions:
* Anthranilate => Catechol. Anthranilate + Oxygen + NADH + H+ <=> Catechol + Ammonia + CO2 + NAD+ (R00823, EC 1.14.12.1). Catalysed by anthranilate 1,2-dioxygenase large subunit: MTDW_01190; anthranilate 1,2-dioxygenase small subunit: MTDW_01200.
* Anthranilate => Catechol. Anthranilate + Oxygen + NADPH + H+ <=> Catechol + Ammonia + CO2 + NADP+ (R00825, EC 1.14.12.1). Catalysed by anthranilate 1,2-dioxygenase large subunit: MTDW_01190; anthranilate 1,2-dioxygenase small subunit: MTDW_01200.
* Benzamide => Benzoate. Benzamide + H2O <=> Benzoate + Ammonia (R05590, EC 3.5.1.4). Catalysed by amidase: MTDW_08640.
* 3-Hydroxyaminophenol <=> Aminohydroquinone (R06988, EC 5.4.4.3). Catalysed by 3-(hydroxyamino)phenol mutase: glnA (MTDW_01100).
* 3-Hydroxyaminophenol <=> 4-Aminocatechol (R09284, EC 5.4.4.3). Catalysed by 3-(hydroxyamino)phenol mutase: glnA.
